One subsystem of AGORA2 Escherichia coli KTE145, a genome-scale metabolic model of Escherichia coli KTE145, version 2.01: 22 reactions and 24 genes.

1. acetyl-CoA C-acyltransferase (butanoyl-CoA) (r), EC 2.3.1.16
   Acetyl-CoA + Butanoyl-CoA <-> 3-Oxohexanoyl-CoA + CoA  (cytosol)
   Genes: (WK5_RS03000 or WP_000531977.1 or WK5_RS10775 or WK5_RS11340 or WP_000438714.1) or (WP_000656011.1 or WK5_RS11340 or WK5_RS10775 or WP_000786533.1 or WK5_RS08205 or WK5_RS03000)

2. acetyl-CoA C-acyltransferase (hexanoyl-CoA) (r), EC 2.3.1.16
   Acetyl-CoA + Hexanoyl-CoA (n-C6:0CoA) <-> 3-Oxooctanoyl-CoA + CoA  (cytosol)
   Genes: WK5_RS11340 or WP_000438714.1 or WK5_RS03000 or WP_000531977.1 or WK5_RS10775

3. acetyl-CoA C-acyltransferase (octanoyl-CoA) (r), EC 2.3.1.16
   Acetyl-CoA + Octanoyl-CoA (n-C8:0CoA) <-> 3-Oxodecanoyl-CoA + CoA  (cytosol)
   Genes: WK5_RS03000 or WP_000531977.1 or WK5_RS10775 or WK5_RS11340 or WP_000438714.1

4. acetyl-CoA C-acyltransferase (decanoyl-CoA) (r), EC 2.3.1.16
   Acetyl-CoA + Decanoyl-CoA (n-C10:0CoA) <-> 3-Oxododecanoyl-CoA + CoA  (cytosol)
   Genes: WK5_RS03000 or WP_000531977.1 or WK5_RS10775 or WK5_RS11340 or WP_000438714.1

5. acetyl-CoA C-acyltransferase (dodecanoyl-CoA) (r), EC 2.3.1.16
   Acetyl-CoA + Dodecanoyl-CoA (n-C12:0CoA) <-> 3-Oxotetradecanoyl-CoA + CoA  (cytosol)
   Genes: WK5_RS11340 or WP_000438714.1 or WP_000531977.1 or WK5_RS03000 or WK5_RS10775

6. acetyl-CoA C-acyltransferase (tetradecanoyl-CoA) (r), EC 2.3.1.16
   Acetyl-CoA + Tetradecanoyl-CoA (n-C14:0CoA) <-> 3-oxopalmitoyl-CoA(4-) + CoA  (cytosol)
   Genes: WK5_RS11340 or WP_000438714.1 or WP_000531977.1 or WK5_RS03000 or WK5_RS10775

7. O-Acylcarnitine acylhydrolase
   H2O + O-Acylcarnitine <-> R total + L-Carnitine + H+  (cytosol)
   Genes: WK5_RS18610 or WP_000815435.1

8. crotonobetainyl-CoA: carnitine CoA transferase, EC 2.8.3.21
   L-Carnitine + crotonobetainyl-CoA <-> L-Carnitinyl-CoA + crotonobetaine  (cytosol)
   Genes: WK5_RS22055

9. Butyrobetainyl-CoA conversion to crotonobetainyl-CoA
   gamma-butyrobetainyl-CoA + NAD+ <-> crotonobetainyl-CoA + H+ + NADH  (cytosol)

10. Acylcoa Hydrolase, Cis, Cis-11, 14-Eicosadienoyl Coenzyme A
   cis,cis-11,14-eicosadienoyl-CoA + H2O -> CoA + Cis,Cis-11,14-Eicosadienoic Acid + H+  (cytosol)
   Genes: WK5_RS11695 or WK5_RS20605

11. (13Z,16Z)-Docosadi-13,16-enoyl-CoA hydrolase
   (13Z,16Z)-Docosadi-13,16-enoyl-CoA + H2O <-> CoA + 13,16-Docosadienoic acid + 2 H+  (cytosol)
   Genes: WK5_RS20605 or WK5_RS11695

12. fatty-acyl-ACP hydrolase, EC 3.1.2.21
   H2O + Octanoyl-ACP (n-C8:0ACP) -> acyl carrier protein + H+ + octanoate (n-C8:0)  (cytosol)
   Genes: WK5_RS11695 or WK5_RS20605

13. Acetyl Coenzyme A Acp Transacylase, EC 2.3.1.38
   acyl carrier protein + Acetyl-CoA <-> Acetyl-ACP + CoA  (cytosol)
   Genes: WK5_RS17030 and WK5_RS17010

14. fatty-acyl-ACP hydrolase
   Decanoyl-ACP (n-C10:0ACP) + H2O <-> acyl carrier protein + caprate + H+  (cytosol)
   Genes: WK5_RS20605 or WK5_RS11695

15. Malonyl Coenzyme A-Acp Transacylase, EC 2.3.1.85
   acyl carrier protein + Malonyl-CoA <-> CoA + Malonyl-[acyl-carrier protein]  (cytosol)
   Genes: WK5_RS12715 or WK5_RS17025 or WP_000191380.1

16. (3S)-3-Hydroxyacyl-CoA:NAD+ oxidoreductase
   (S)-3-Hydroxyacyl-CoA + NAD+ <-> 3-Oxoacyl-CoA + H+ + NADH  (cytosol)
   Genes: WK5_RS10780 or WK5_RS02995

17. (S)-3-Hydroxybutanoyl-CoA:NADP+ oxidoreductase
   3-Hydroxybutanoyl-CoA + NADP+ <-> Acetoacetyl-CoA + 2 H+ + NADPH  (cytosol)
   Genes: WP_000982270.1

18. Palmitoyl Coenzyme A Hydrolase, EC 3.1.2.2
   clupanodonyl CoA + H2O -> clupanodonic acid + CoA + H+  (cytosol)
   Genes: WK5_RS11695 or WK5_RS20605

19. Palmitoyl Coenzyme A Hydrolase, EC 3.1.2.2
   11Z,14Z,17Z-Eicosatrienoyl Coenzyme A + H2O -> 11,14,17-Eicosatrienoic acid + CoA + H+  (cytosol)
   Genes: WK5_RS20605 or WK5_RS11695

20. Palmitoyl Coenzyme A Hydrolase, EC 3.1.2.2
   adrenyl coenzyme A + H2O -> adrenic acid + CoA + H+  (cytosol)
   Genes: WK5_RS11695 or WK5_RS20605

21. Palmitoyl-CoA:retinol O-acyltransferase
   O2 + Palmitoyl-CoA (n-C16:0CoA) + All-trans-Retinol -> Retinyl Palmitate + CoA + H2O  (cytosol)
   Genes: WK5_RS10995 or WP_000086709.1

22. (5-Glutamyl)-Peptide:Amino-Acid 5-Glutamyltransferase Arachidonic Acid Metabolism, EC 3.4.19.14
   H2O + leukotriene C4(2-) <-> L-glutamate + Leukotriene D4  (cytosol)
   Genes: WP_000513804.1

Genes: WK5_RS03000, WP_000531977.1, WK5_RS10775, WK5_RS11340, WP_000438714.1, WP_000656011.1, WP_000786533.1, WK5_RS08205, WK5_RS18610, WP_000815435.1, WK5_RS17030, WK5_RS17010, WK5_RS11695, WK5_RS20605, WK5_RS22055, WK5_RS10780, WK5_RS02995, WP_000982270.1, WK5_RS12715, WK5_RS17025, WP_000191380.1, WK5_RS10995, WP_000086709.1, WP_000513804.1

Subsystem: Fatty acid oxidation